# Cardiolipin Biosynthesis CL(18:2(9Z,12Z)/14:0/20:4(5Z,8Z,11Z,14Z)/20:3(11Z,14Z,17Z)) (SMP0656566)

Organism: Rattus norvegicus
Category: Metabolite Pathway / Metabolic
Propagated by homology from SMP02

## Summary
Cardiolipin (CL) is an important component of the inner mitochondrial membrane where it constitutes about 20% of the total lipid composition. It is essential for the optimal function of numerous enzymes that are involved in mitochondrial energy metabolism (Wikipedia). Cardiolipin biosynthesis occurs mainly in the mitochondria, but there also exists an alternative synthesis route for CDP-diacylglycerol that takes place in the endoplasmic reticulum. This second route may supplement this pathway. All membrane-localized enzymes are coloured dark green in the image. First, dihydroxyacetone phosphate (or glycerone phosphate) from glycolysis is used by the cytosolic enzyme glycerol-3-phosphate dehydrogenase [NAD(+)] to synthesize sn-glycerol 3-phosphate. Second, the mitochondrial outer membrane enzyme glycerol-3-phosphate acyltransferase esterifies an acyl-group to the sn-1 position of sn-glycerol 3-phosphate to form 1-acyl-sn-glycerol 3-phosphate (lysophosphatidic acid or LPA). Third, the enzyme 1-acyl-sn-glycerol-3-phosphate acyltransferase converts LPA into phosphatidic acid (PA or 1,2-diacyl-sn-glycerol 3-phosphate) by esterifying an acyl-group to the sn-2 position of the glycerol backbone. PA is then transferred to the inner mitochondrial membrane to continue cardiolipin synthesis. Fourth, magnesium-dependent phosphatidate cytidylyltransferase catalyzes the conversion of PA into CDP-diacylglycerol. Fifth, CDP-diacylglycerol--glycerol-3-phosphate 3-phosphatidyltransferase synthesizes phosphatidylglycerophosphate (PGP). Sixth, phosphatidylglycerophosphatase and protein-tyrosine phosphatase dephosphorylates PGP to form phosphatidylglycerol (PG). Last, cardiolipin synthase catalyzes the synthesis of cardiolipin by transferring a phosphatidyl group from a second CDP-diacylglycerol to PG. It requires a divalent metal cation cofactor.

## References
PMID 15057822, PMID 22673903, PMID 15489334, PMID 15632090